5-aminoimidazole ribonucleotide biosynthesis II in Phytophthora infestans
Subsystem of phaeogem Phytophthora infestans, a genome-scale metabolic model of Phytophthora infestans. It holds 4 reactions and 10 genes.

1. 5-Phospho-D-ribosylamine:glycine ligase (ADP-forming) (GLYRIBONUCSYN-RXN)
   5-phospho-β-D-ribosylamine + ATP + glycine -> H+ + ADP + phosphate + N1-(5-phospho-β-D-ribosyl)glycinamide  (cytosol)
   Genes: (PITG_01996T0) or (PITG_12300T0) or (PITG_16812T0) or (PITG_09536T0) or (PITG_00452T0) or (PITG_20994T0)

2. 2-(Formamido)-N1-(5-phosphoribosyl)acetamidine cyclo-ligase (AIRS-RXN)
   ATP + 2-(formamido)-N1-(5-phospho-β-D-ribosyl)acetamidine -> H+ + ADP + phosphate + 5-amino-1-(5-phospho-β-D-ribosyl)imidazole  (cytosol)
   Genes: (PITG_01996T0) or (PITG_12300T0) or (PITG_16812T0) or (PITG_00452T0)

3. 5'-Phosphoribosylformylglycinamide:L-glutamine amido-ligase (FGAMSYN-RXN)
   N2-formyl-N1-(5-phospho-β-D-ribosyl)glycinamide + ATP + L-glutamine + H2O -> H+ + L-glutamate + ADP + phosphate + 2-(formamido)-N1-(5-phospho-β-D-ribosyl)acetamidine  (cytosol)
   Genes: (PITG_11457T0) or (PITG_15630T0)

4. 5-Phosphoribosylamine:pyrophosphate phosphoribosyltransferase (PRPPAMIDOTRANS-RXN)
   5-phospho-β-D-ribosylamine + diphosphate + L-glutamate <-> 5-phospho-α-D-ribose 1-diphosphate + L-glutamine + H2O  (cytosol)
   Genes: (PITG_03493T0) or (PITG_13738T0)

Genes: PITG_01996T0, PITG_12300T0, PITG_16812T0, PITG_00452T0, PITG_11457T0, PITG_15630T0, PITG_09536T0, PITG_20994T0, PITG_03493T0, PITG_13738T0